One subsystem of Path2Models BMID000000142437, a genome-scale metabolic model of Chlamydia trachomatis serovar G (strain G/11222): 5 reactions and 6 genes.
The model assigns no subsystems; reactions are grouped by the KEGG pathway of their KEGG reaction, so a group may be only a fragment of its pathway. Arrows are two-way because the pipeline did not curate directions.

- ATP + L-aspartate(1-) ⇌ 4-phosphonato-L-aspartic acid(2-) + ADP in the intracellular. ATP:L-aspartate 4-phosphotransferase (EC 2.7.2.4), encoded by G11222_01875 or MetaCyc_GJU4_383_MONOMER or MetaCyc_GJU4_713_MONOMER. KEGG R00480.
- H(+) + 4-phosphonato-L-aspartic acid(2-) + NADPH ⇌ L-aspartate 4-semialdehyde + NADP(+) + phosphate in the intracellular. L-Aspartate-4-semialdehyde:NADP+ oxidoreductase (phosphorylating) (EC 1.2.1.11), encoded by G11222_01880 or MetaCyc_GJU4_384_MONOMER. KEGG R02291.
- H(+) + L-aspartate 4-semialdehyde + NADPH ⇌ L-homoserine zwitterion + NADP(+) in the intracellular. L-homoserine:NADP+ oxidoreductase (EC 1.1.1.3), encoded by MetaCyc_GJU4_383_MONOMER. KEGG R01775.
- L-methionine zwitterion + (6S)-5,6,7,8-tetrahydrofolate ⇌ homocysteine zwitterion + 5-methyltetrahydrofolate(2-) in the intracellular. 5-Methyltetrahydrofolate:L-homocysteine S-methyltransferase (EC 2.1.1.13, 2.1.1.14), no gene assigned. KEGG R00946.
- 2-oxoglutarate + L-cysteate(1-) ⇌ 3-sulfonatopyruvate(2-) + L-glutamate in the intracellular. L-cysteate:2-oxoglutarate aminotransferase (EC 2.6.1.1), encoded by MetaCyc_GJU4_672_MONOMER. KEGG R02433.

Genes: G11222_01875, MetaCyc_GJU4_383_MONOMER, MetaCyc_GJU4_713_MONOMER, G11222_01880, MetaCyc_GJU4_384_MONOMER, MetaCyc_GJU4_672_MONOMER

Subsystem: Cysteine and methionine metabolism